Pathway: Sphingolipid metabolism - Bacteroides fragilis BOB25
KEGG pathway bfb00600
Organism: Bacteroides fragilis BOB25 (Prokaryotes > Bacteria > Bacteroidota > Bacteroides)
Projected from a reference pathway through KEGG orthologs, so not all of it need apply to this organism.
Class: Metabolism > Lipid metabolism

[Reactions]
  Palmitoyl-CoA => 3-Dehydrosphinganine. Palmitoyl-CoA + L-Serine <=> 3-Dehydrosphinganine + CoA + CO2 (R01281, EC 2.3.1.50). Catalysed by serine palmitoyltransferase: VU15_10475.
  3-Dehydrosphinganine => Oxidized ceramide. 3-Dehydrosphinganine + Acyl-CoA <=> Oxidized ceramide + CoA (R13552, EC 2.3.1.-). Catalysed by bacterial ceramide synthase: VU15_21095.
  Oxidized ceramide <=> Dihydroceramide (R13564, EC 1.-.-.-). Catalysed by ceramide reductase: VU15_21205.
  Digalactosylceramide => Galactosylceramide. Digalactosylceramide + H2O <=> Galactosylceramide + D-Galactose (R04019, EC 3.2.1.22). Catalysed by alpha-galactosidase: VU15_00770, VU15_01925, VU15_06225, VU15_20345.
  Sulfatide => Galactosylceramide. Sulfatide + H2O <=> Galactosylceramide + Sulfate (R04856, EC 3.1.6.1). Catalysed by arylsulfatase: VU15_21615.
  Lactosylceramide => Glucosylceramide. Lactosylceramide + H2O <=> Glucosylceramide + D-Galactose (R03355, EC 3.2.1.23). Catalysed by beta-galactosidase: VU15_00320, VU15_01205, VU15_03025, VU15_03950, VU15_07035, VU15_07385, VU15_13905, VU15_15075, VU15_21445.
  Gangliotriaosylceramide-II3 sulfate => Lactosylceramide sulfate. Gangliotriaosylceramide-II3 sulfate + H2O <=> Lactosylceramide sulfate + N-Acetyl-D-galactosamine (R12963, EC 3.2.1.52). Catalysed by hexosaminidase: VU15_01210, VU15_03045, VU15_04445, VU15_07365, VU15_07375, VU15_09255, VU15_13910, VU15_13925, VU15_17140, VU15_19595.
  GM4 => Galactosylceramide. Galactosylceramide + N-Acetylneuraminate <=> GM4 + H2O (R04018, EC 3.2.1.18). Catalysed by sialidase-1: VU15_07340, VU15_17645, VU15_19555.
  Globoside => alpha-D-Galactosyl-(1->4)-beta-D-galactosyl-(1->4)-beta-D-glucosyl-(1<->1)-ceramide. alpha-D-Galactosyl-(1->4)-beta-D-galactosyl-(1->4)-beta-D-glucosyl-(1<->1)-ceramide + N-Acetyl-D-galactosamine <=> Globoside + H2O (R04184, EC 3.2.1.52). Catalysed by hexosaminidase: VU15_01210, VU15_03045, VU15_04445, VU15_07365, VU15_07375, VU15_09255, VU15_13910, VU15_13925, VU15_17140, VU15_19595.
  alpha-D-Galactosyl-(1->4)-beta-D-galactosyl-(1->4)-beta-D-glucosyl-(1<->1)-ceramide => Lactosylceramide. alpha-D-Galactosyl-(1->4)-beta-D-galactosyl-(1->4)-beta-D-glucosyl-(1<->1)-ceramide + H2O <=> D-Galactose + Lactosylceramide (R03618, EC 3.2.1.22). Catalysed by alpha-galactosidase: VU15_00770, VU15_01925, VU15_06225, VU15_20345.
  N-Acetyl-D-galactosaminyl-(N-acetylneuraminyl)-D-galactosyl-D-glucosylceramide => GM3. N-Acetyl-D-galactosaminyl-(N-acetylneuraminyl)-D-galactosyl-D-glucosylceramide + H2O <=> GM3 + N-Acetyl-D-galactosamine (R04586, EC 3.2.1.52). Catalysed by hexosaminidase: VU15_01210, VU15_03045, VU15_04445, VU15_07365, VU15_07375, VU15_09255, VU15_13910, VU15_13925, VU15_17140, VU15_19595.
  GM3 => Lactosylceramide. Lactosylceramide + N-Acetylneuraminate <=> GM3 + H2O (R03491, EC 3.2.1.18). Catalysed by sialidase-1: VU15_07340, VU15_17645, VU15_19555.
  GA2 => Lactosylceramide. GA2 + H2O <=> Lactosylceramide + N-Acetyl-D-galactosamine (R03492, EC 3.2.1.52). Catalysed by hexosaminidase: VU15_01210, VU15_03045, VU15_04445, VU15_07365, VU15_07375, VU15_09255, VU15_13910, VU15_13925, VU15_17140, VU15_19595.
